Tepidimicrobiaceae_MAG_03_testmultiplegenomes (TheMEMOLab/SalmonMicrobialGenomeAtlas_SMGA), a genome-scale metabolic model of an organism or community that the file does not name: subsystems with one or two reactions

1. Glucose-1-Phosphate Thymidylyltransferase, EC 2.7.7.24
   dTTP + D-Glucose 1-phosphate + proton -> dTDP-glucose(2-) + Diphosphate  (cytosol)
   Genes: Tepidimicrobiaceae_MAG_03__testmultiplegenomes.RAST.CDS.2000
2. DTDPglucose 4, 6-Dehydratase, EC 4.2.1.46
   dTDP-glucose(2-) -> dTDP-4-dehydro-6-deoxy-alpha-D-glucose(2-) + Water  (cytosol)
Subsystem: Nucleotide sugar metabolism

1. UTP-Glucose-1-Phosphate Uridylyltransferase
   D-Glucose 1-phosphate + proton + UTP <-> Diphosphate + UDPglucose  (cytosol)
   Genes: Tepidimicrobiaceae_MAG_03__testmultiplegenomes.RAST.CDS.1558 or Tepidimicrobiaceae_MAG_03__testmultiplegenomes.RAST.CDS.1560 or Tepidimicrobiaceae_MAG_03__testmultiplegenomes.RAST.CDS.608
2. UDPglucose 4-Epimerase, EC 5.1.3.2
   UDPglucose <-> UDP-D-galactose(2-)  (cytosol)
   Genes: Tepidimicrobiaceae_MAG_03__testmultiplegenomes.RAST.CDS.1329 or Tepidimicrobiaceae_MAG_03__testmultiplegenomes.RAST.CDS.1557
Subsystem: Galactose metabolism

1. Carboxylic Acid Dissociation
   Carbon dioxide + Water <-> proton + Bicarbonate  (cytosol)
Subsystem: Miscellaneous

1. NADH:hydroxylamine oxidoreductase
   Water + Nicotinamide adenine dinucleotide + Ammonium <-> 2 proton + Hydroxylamine + Nicotinamide adenine dinucleotide - reduced  (cytosol)
   Genes: Tepidimicrobiaceae_MAG_03__testmultiplegenomes.RAST.CDS.1717
Subsystem: Nitrogen metabolism

1. indolepyruvate ferredoxin oxidoreductase
   Coenzyme A + Oxidized ferredoxin + proton + Indolepyruvate <-> Carbon dioxide + Reduced ferredoxin + S-2-(indol-3-yl)acetyl-CoA  (cytosol)
   Genes: (Tepidimicrobiaceae_MAG_03__testmultiplegenomes.RAST.CDS.1017 or Tepidimicrobiaceae_MAG_03__testmultiplegenomes.RAST.CDS.513) or (Tepidimicrobiaceae_MAG_03__testmultiplegenomes.RAST.CDS.512 or Tepidimicrobiaceae_MAG_03__testmultiplegenomes.RAST.CDS.1018)
Subsystem: Tryptophan metabolism

1. Isopentenyl-Diphosphate D-Isomerase, EC 5.3.3.2
   Isopentenyl diphosphate <-> Dimethylallyl diphosphate  (cytosol)
   Genes: Tepidimicrobiaceae_MAG_03__testmultiplegenomes.RAST.CDS.1101 or Tepidimicrobiaceae_MAG_03__testmultiplegenomes.RAST.CDS.691
Subsystem: Squalene and cholesterol synthesis

1. maltose O-acetyltransferase, EC 2.3.1.79
   Acetyl-CoA + Maltose <-> Acetyl-maltose + Coenzyme A  (cytosol)
   Genes: Tepidimicrobiaceae_MAG_03__testmultiplegenomes.RAST.CDS.372
Subsystem: Starch and sucrose metabolism

1. Methylmalonyl Coenzyme A Decarboxylase, EC 4.1.1.41, 4.1.1.9
   proton + (S)-methylmalonyl-CoA(5-) -> Carbon dioxide + Propanoyl-CoA  (cytosol)
   Genes: Tepidimicrobiaceae_MAG_03__testmultiplegenomes.RAST.CDS.397
Subsystem: Valine, leucine, and isoleucine metabolism

1. Oxaloacetate Decarboxylase, EC 1.1.1.38, 1.1.1.40, 4.1.1.3
   proton + Oxaloacetate -> Carbon dioxide + Pyruvate  (cytosol)
   Genes: Tepidimicrobiaceae_MAG_03__testmultiplegenomes.RAST.CDS.1040
Subsystem: Unassigned

1. Inorganic Diphosphatase, EC 3.6.1.1
   Water + Diphosphate -> proton + 2 hydrogenphosphate  (cytosol)
Subsystem: Oxidative phosphorylation

1. prephenate dehydrogenase, EC 1.3.1.12
   Nicotinamide adenine dinucleotide + Prephenate -> 3-(4-hydroxyphenyl)pyruvate + Carbon dioxide + Nicotinamide adenine dinucleotide - reduced  (cytosol)
   Genes: Tepidimicrobiaceae_MAG_03__testmultiplegenomes.RAST.CDS.976
2. Tyrosine Transaminase, EC 2.6.1.1, 2.6.1.5, 2.6.1.57
   2-Oxoglutarate + L-tyrosine <-> 3-(4-hydroxyphenyl)pyruvate + L-glutamate  (cytosol)
   Genes: (Tepidimicrobiaceae_MAG_03__testmultiplegenomes.RAST.CDS.292 or Tepidimicrobiaceae_MAG_03__testmultiplegenomes.RAST.CDS.1818 or Tepidimicrobiaceae_MAG_03__testmultiplegenomes.RAST.CDS.178) or (Tepidimicrobiaceae_MAG_03__testmultiplegenomes.RAST.CDS.1893 and Tepidimicrobiaceae_MAG_03__testmultiplegenomes.RAST.CDS.1893)
Subsystem: Tyrosine metabolism

1. Pyridoxal Kinase, EC 2.7.1.35
   ATP + Pyridoxal -> ADP + proton + Pyridoxal 5-phosphate  (cytosol)
2. Pyridoxal 5-Phosphate Phosphatase, EC 3.1.3.74
   Water + Pyridoxal 5-phosphate -> hydrogenphosphate + Pyridoxal  (cytosol)
   Genes: Tepidimicrobiaceae_MAG_03__testmultiplegenomes.RAST.CDS.454
Subsystem: Vitamin B6 metabolism

1. RE1944, EC 2.7.7.63, 6.3.1.20
   ATP + Lipoate <-> lipoyl-AMP(1-) + Diphosphate  (cytosol)
   Genes: Tepidimicrobiaceae_MAG_03__testmultiplegenomes.RAST.CDS.1634
Subsystem: Lipoate metabolism

1. Selenomethionine Adenosyltransferase, EC 2.5.1.6
   ATP + Water + selenomethionine -> hydrogenphosphate + Diphosphate + Se-Adenosylselenomethionine  (cytosol)
   Genes: Tepidimicrobiaceae_MAG_03__testmultiplegenomes.RAST.CDS.960
2. Selenophosphate Synthase, EC 2.7.9.3
   ATP + Water + Selenide -> AMP + hydrogenphosphate + Selenophosphate  (cytosol)
   Genes: Tepidimicrobiaceae_MAG_03__testmultiplegenomes.RAST.CDS.618
Subsystem: Selenoamino acid metabolism

1. Superoxide Dismutase, EC 1.15.1.1
   2 proton + 2 superoxide -> Hydrogen peroxide + O2  (cytosol)
   Genes: Tepidimicrobiaceae_MAG_03__testmultiplegenomes.RAST.CDS.731
Subsystem: ROS detoxification

1. Tetrahydrobiopterin-4A-Carbinolamine Dehydratase
   4a-hydroxytetrahydrobiopterin -> 6,7-dihydrobiopterin + Water  (cytosol)
   Genes: Tepidimicrobiaceae_MAG_03__testmultiplegenomes.RAST.CDS.1740
Subsystem: Tetrahydrobiopterin metabolism

1. Thiosulfate Sulfurtransferase
   hydrogen cyanide + thiosulfate(2-) <-> proton + Sulfite + thiocyanate  (cytosol)
   Genes: Tepidimicrobiaceae_MAG_03__testmultiplegenomes.RAST.CDS.1614
2. Thioredoxin reductase (EC 1.8.1.9)
   proton + Nicotinamide adenine dinucleotide phosphate - reduced + Oxidized thioredoxin <-> Nicotinamide adenine dinucleotide phosphate + Reduced thioredoxin  (cytosol)
   Genes: Tepidimicrobiaceae_MAG_03__testmultiplegenomes.RAST.CDS.1685
Subsystem: Sulfur metabolism

1. Peptide-methionine thioredoxin-disulfide S-oxidoreductase
   Water + Peptide-L-methionine + Oxidized thioredoxin <-> Peptide-L-methionine (R)-S-oxide + Reduced thioredoxin  (cytosol)
   Genes: Tepidimicrobiaceae_MAG_03__testmultiplegenomes.RAST.CDS.1030
Subsystem: Others

1. ATP:Pantothenate 4-Phosphotransferase, EC 2.7.1.33
   N-[(R)-pantothenoyl]-L-cysteinate + ATP <-> N-((R)-4-Phosphopantothenoyl)-L-cysteine + ADP + proton  (cytosol)
   Genes: Tepidimicrobiaceae_MAG_03__testmultiplegenomes.RAST.CDS.392
Subsystem: CoA catabolism